Acaryochloris_sp__CCMEE_5410_SEED_model (sandialabs/RetSynth): Streptomycin biosynthesis
Organism: Acaryochloris sp. CCMEE 5410
6 reactions and 11 genes.
The model file names no subsystems; reactions are grouped by the subsystem or pathway that their identifiers have in BiGG, VMH, KEGG or MetaCyc, so a group may be only a fragment of its pathway.

1. dTTP:alpha-D-glucose-1-phosphate thymidylyltransferase, EC 2.7.7.33
   TTP + Glucose-1-phosphate <=> dTDPglucose + PPi  (cytosol_0)
   Genes: kb|g.735.peg.1919

2. dTDPglucose 4,6-hydro-lyase, EC 4.2.1.46
   dTDPglucose => dTDP-4-oxo-6-deoxy-D-glucose + H2O  (cytosol_0)
   Genes: kb|g.735.peg.1814 or kb|g.735.peg.1197

3. dTDP-4-dehydro-6-deoxy-D-glucose 3,5-epimerase, EC 5.1.3.13
   dTDP-4-oxo-6-deoxy-D-glucose <=> dTDP-4-oxo-L-rhamnose  (cytosol_0)
   Genes: kb|g.735.peg.1927 or kb|g.735.peg.1457

4. dTDP-6-deoxy-L-mannose:NADP+ 4-oxidoreductase, EC 1.1.1.133
   NADP + dTDP-rhamnose <=> dTDP-4-oxo-L-rhamnose + H+ + NADPH  (cytosol_0)
   Genes: kb|g.735.peg.5668 or kb|g.735.peg.4069 or kb|g.735.peg.6645

5. 1D-myo-Inositol 3-phosphate phosphahydrolase, EC 3.1.3.25
   Inositol 3-phosphate + H2O => L-Inositol + H+ + Phosphate  (cytosol_0)
   Genes: kb|g.735.peg.2956

6. ATP:D-glucose 6-phosphotransferase, EC 2.7.1.1
   D-Glucose + ATP <=> D-glucose-6-phosphate + ADP  (cytosol_0)
   Genes: kb|g.735.peg.7339 or kb|g.735.peg.5392